Path2Models BMID000000141619: Reactions with no subsystem (part 5 of 9)
Organism: Amycolicicoccus subflavus (strain DSM 45089 / DQS3-9A1)
1089 reactions and 746 genes.

- H(+) + NADPH + a 3-oxo-myristoyl-[acp] ⇌ NADP(+) + an (3R)-3-hydroxymyristoyl-[acp] in the intracellular. MNXR23878_i (EC 1.1.1.100), encoded by MetaCyc_GH9R_793_MONOMER or MetaCyc_GH9R_950_MONOMER or MetaCyc_GH9R_963_MONOMER or MetaCyc_GH9R_1032_MONOMER or MetaCyc_GH9R_1751_MONOMER or MetaCyc_GH9R_1942_MONOMER or MetaCyc_GH9R_1953_MONOMER or MetaCyc_GH9R_3657_MONOMER or MetaCyc_GH9R_4151_MONOMER.
- H2O + a trans tetradec-2-enoyl-[acp] ⇌ an (3R)-3-hydroxymyristoyl-[acp] in the intracellular. MNXR23879_i (EC 4.2.1.59), encoded by MetaCyc_GH9R_950_MONOMER or MetaCyc_GH9R_3657_MONOMER.
- 3 H(+) + NADP(+) + divinyl protochlorophyllide a ⇌ NADPH + 131-oxo-magnesium-protoporphyrin IX 13-monomethyl ester in the intracellular. MNXR37828_i (EC 1.14.13.-), no gene assigned.
- 3 H(+) + NADP(+) + 131-oxo-magnesium-protoporphyrin IX 13-monomethyl ester ⇌ NADPH + 131-hydroxy-magnesium-protoporphyrin IX 13-monomethyl ester in the intracellular. MNXR37827_i (EC 1.14.13.-), no gene assigned.
- H2O + NADPH + magnesium-protoporphyrin IX 13-monomethyl ester ⇌ 3 H(+) + NADP(+) + 131-hydroxy-magnesium-protoporphyrin IX 13-monomethyl ester in the intracellular. MNXR52397_i (EC 1.14.13.-), no gene assigned.
- H(+) + a 3-oxo-petroslinoyl-[acp] + NADPH ⇌ a (R)-3-hydroxypetroselinoyl-[acp] + NADP(+) in the intracellular. MNXR23888_i (EC 1.1.1.100), encoded by MetaCyc_GH9R_793_MONOMER or MetaCyc_GH9R_963_MONOMER or MetaCyc_GH9R_1032_MONOMER or MetaCyc_GH9R_1751_MONOMER or MetaCyc_GH9R_1942_MONOMER or MetaCyc_GH9R_1953_MONOMER or MetaCyc_GH9R_4151_MONOMER.
- a petrosel-2-enoyl-[acp] + H2O ⇌ a (R)-3-hydroxypetroselinoyl-[acp] in the intracellular. MNXR23889_i (EC 4.2.1.-), no gene assigned.
- H(+) + NADPH + a 3-oxoacyl-[acp] ⇌ NADP(+) + a (3R)-3-hydroxyacyl-[acyl-carrier protein] in the intracellular. MNXR19616_i (EC 1.1.1.100), encoded by MetaCyc_GH9R_793_MONOMER or MetaCyc_GH9R_950_MONOMER or MetaCyc_GH9R_963_MONOMER or MetaCyc_GH9R_1032_MONOMER or MetaCyc_GH9R_1751_MONOMER or MetaCyc_GH9R_1942_MONOMER or MetaCyc_GH9R_1953_MONOMER or MetaCyc_GH9R_3657_MONOMER or MetaCyc_GH9R_4151_MONOMER.
- H2O + a trans-2-enoyl-[acyl-carrier protein] ⇌ a (3R)-3-hydroxyacyl-[acyl-carrier protein] in the intracellular. MNXR19611_i (EC 4.2.1.59), encoded by MetaCyc_GH9R_408_MONOMER or MetaCyc_GH9R_950_MONOMER or MetaCyc_GH9R_3657_MONOMER.
- H(+) + a 3-oxo-glutaryl-[acp] methyl ester + NADPH ⇌ a 3R-hydroxyglutaryl-[acp] methyl ester + NADP(+) in the intracellular. MNXR21506_i (EC 1.1.1.100), no gene assigned.
- a 3R-hydroxyglutaryl-[acp] methyl ester ⇌ an enoylglutaryl-[acp] methyl ester + H2O in the intracellular. MNXR21507_i (EC 4.2.1.59), no gene assigned.
- H(+) + NADPH + 3-oxo-docosapentaenoyl-CoA ⇌ NADP(+) + 3-hydroxy-docosapentaenoyl-CoA in the intracellular. MNXR62989_i (EC 1.1.1.100), encoded by MetaCyc_GH9R_793_MONOMER or MetaCyc_GH9R_963_MONOMER or MetaCyc_GH9R_1032_MONOMER or MetaCyc_GH9R_1751_MONOMER or MetaCyc_GH9R_1942_MONOMER or MetaCyc_GH9R_1953_MONOMER or MetaCyc_GH9R_4151_MONOMER.
- H(+) + (S)-2-hydroxy-2-ethyl-3-oxobutanoate + NADPH ⇌ (2R,3R)-2,3-dihydroxy-3-methylpentanoate + NADP(+) in the intracellular. MNXR3146_i (EC 1.1.1.86), encoded by MetaCyc_GH9R_3227_MONOMER.
- 2 H(+) + NADPH + 4-oxo-4-(pyridin-3-yl)butanoate ⇌ 4-oxo-4-(pyridin-3-yl)butanal + H2O + NADP(+) in the intracellular. 3-succinoylsemialdehyde-pyridine dehydrogenase (EC 1.2.1.83), no gene assigned.
- H2O + dioxygen + pseudooxynicotine ⇌ 4-oxo-4-(pyridin-3-yl)butanal + hydrogen peroxide + methylammonium in the intracellular. pesudooxynicotine oxidase (EC 1.4.3.24), no gene assigned.
- H(+) + an electron-transfer-related quinone + NADPH ⇌ NADP(+) + an electron-transfer-related quinol in the intracellular. MNXR49847_i (EC 1.6.5.10), encoded by MetaCyc_GH9R_155_MONOMER.
- glycerone phosphate + an electron-transfer-related quinol ⇌ an electron-transfer-related quinone + sn-glycerol 3-phosphate(2-) in the intracellular. MNXR49865_i (EC 1.1.5.3), encoded by MetaCyc_GH9R_3210_MONOMER or MetaCyc_GH9R_3884_MONOMER.
- pyruvate + an electron-transfer-related quinol ⇌ an electron-transfer-related quinone + (R)-lactate in the intracellular. MNXR49244_i (EC 1.1.5.-), encoded by MetaCyc_GH9R_2183_MONOMER.
- 2 H(+) + 2 a reduced cytochrome c-553 + pyruvate ⇌ 2 an oxidized cytochrome c-553 + (R)-lactate in the intracellular. MNXR61446_i (EC 1.1.2.5), encoded by MetaCyc_GH9R_2183_MONOMER.
- pyruvate + AH2 ⇌ (R)-lactate + an oxidized electron acceptor in the intracellular. (R)-2-hydroxy-acid:acceptor 2-oxidoreductase (EC 1.1.99.6), encoded by MetaCyc_GH9R_2915_MONOMER or MetaCyc_GH9R_3037_MONOMER.
- H2O + an oxidized electron acceptor + 4-oxo-4-(pyridin-3-yl)butanoate ⇌ AH2 + 4-(6-hydroxypyridin-3-yl)-4-oxobutanoate in the intracellular. MNXR62780_i, no gene assigned.
- 2 H(+) + ascorbate + an oxidized electron acceptor ⇌ AH2 + Ascorbate radical in the intracellular. MNXR62255_i, no gene assigned.
- 2 H(+) + AMP + HSO(3)(-) + an oxidized electron acceptor ⇌ AH2 + adenosine 5'-phosphosulfate in the intracellular. AMP,sulfite:acceptor oxidoreductase (adenosine-5'-phosphosulfate-forming) (EC 1.8.99.2), encoded by MetaCyc_GH9R_1211_MONOMER.
- 2 H2O + an oxidized electron acceptor ⇌ hydrogen peroxide + AH2 in the intracellular. donor:hydrogen-peroxide oxidoreductase (EC 1.11.1.16, 1.11.1.21, 1.11.1.7), encoded by MetaCyc_GH9R_254_MONOMER or MetaCyc_GH9R_1445_MONOMER or MetaCyc_GH9R_2404_MONOMER.
- AH2 + 2-dehydro-D-gluconate ⇌ D-gluconate + an oxidized electron acceptor in the intracellular. D-Gluconate:acceptor 2-oxidoreductase (EC 1.1.99.3), encoded by MetaCyc_GH9R_2274_MONOMER.
- AH2 + (S)-DNPA ⇌ 5-Deoxodihydrokalafungin + an oxidized electron acceptor in the intracellular. MNXR63994_i, no gene assigned.
- 3-oxo-23,24-bisnorchol-4-en-22-oyl-CoA + an oxidized electron acceptor ⇌ 3-oxo-23,24-bisnorchol-4,17(20)-dien-22-oyl-CoA + AH2 in the intracellular. MNXR62678_i (EC 1.3.99.-), encoded by MetaCyc_GH9R_1763_MONOMER.
- 3-oxo-23,24-bisnorchol-4,17(20)-dien-22-oyl-CoA + H2O ⇌ 3-oxo-23,24-bisnorchol-4-en-17-ol-22-oyl-CoA in the intracellular. MNXR22339_i (EC 4.2.1.-), encoded by MetaCyc_GH9R_925_MONOMER.
- androstenedione + propanoyl-CoA ⇌ 3-oxo-23,24-bisnorchol-4-en-17-ol-22-oyl-CoA in the intracellular. MNXR62679_i (EC 2.3.1.-), encoded by MetaCyc_GH9R_927_MONOMER.
- 3-oxochol-4-en-24-oyl-CoA + an oxidized electron acceptor ⇌ 3-oxochol-4,22-dien-24-oyl-CoA + AH2 in the intracellular. MNXR62673_i (EC 1.3.99.-), no gene assigned.
- 3-oxochol-4,22-dien-24-oyl-CoA + H2O ⇌ 22-hydroxy-3-oxochol-4-en-24-oyl-CoA in the intracellular. MNXR22323_i (EC 4.2.1.-), no gene assigned.
- H(+) + NADH(2-) + 3,22-dioxochol-4-en-24-oyl-CoA ⇌ NAD(+) + 22-hydroxy-3-oxochol-4-en-24-oyl-CoA in the intracellular. MNXR22324_i (EC 1.1.1.35), encoded by MetaCyc_GH9R_58_MONOMER or MetaCyc_GH9R_619_MONOMER or MetaCyc_GH9R_1761_MONOMER or MetaCyc_GH9R_4351_MONOMER.
- H2O + NAD(+) + precorrin-3B ⇌ H(+) + NADH(2-) + precorrin-3A(7-) + dioxygen in the intracellular. MNXR37261_i (EC 1.14.13.83), no gene assigned.
- NADH(2-) + CO(2) + D-ribulose 5-phosphate(2-) ⇌ 6-phosphonatooxy-D-gluconate + NAD(+) in the intracellular. MNXR22552_i (EC 1.1.1.-), no gene assigned.
- H2O + octanal + NAD(+) ⇌ 2 H(+) + NADH(2-) + octanoate in the intracellular. MNXR20704_i (EC 1.2.1.3), encoded by MetaCyc_GH9R_730_MONOMER or MetaCyc_GH9R_1010_MONOMER or MetaCyc_GH9R_1440_MONOMER or MetaCyc_GH9R_2258_MONOMER or MetaCyc_GH9R_2299_MONOMER or MetaCyc_GH9R_2502_MONOMER or MetaCyc_GH9R_2545_MONOMER or MetaCyc_GH9R_2734_MONOMER or MetaCyc_GH9R_2750_MONOMER or MetaCyc_GH9R_2773_MONOMER or MetaCyc_GH9R_3039_MONOMER.
- 2 H(+) + AMP + NMNH ⇌ NADH(2-) + H2O in the intracellular. MNXR9877_i (EC 3.6.1.18, 3.6.1.22, 3.6.1.9), encoded by MetaCyc_GH9R_1870_MONOMER or MetaCyc_GH9R_2559_MONOMER or MetaCyc_GH9R_3786_MONOMER.
- H(+) + NADH(2-) + 3-methoxy-4-hydroxyphenylglycolaldehyde ⇌ 3-methoxy-4-hydroxyphenylglycol + NAD(+) in the intracellular. MNXR21100_i (EC 1.1.1.1), encoded by MetaCyc_GH9R_13_MONOMER or MetaCyc_GH9R_2147_MONOMER or MetaCyc_GH9R_2186_MONOMER or MetaCyc_GH9R_2205_MONOMER or MetaCyc_GH9R_3364_MONOMER or MetaCyc_GH9R_4347_MONOMER or MetaCyc_GH9R_4364_MONOMER or MetaCyc_GH9R_4510_MONOMER.
- H(+) + NADH(2-) + 3-methylthiopropanal ⇌ 3-methylthiopropanol + NAD(+) in the intracellular. MNXR22914_i (EC 1.1.1.1), encoded by MetaCyc_GH9R_13_MONOMER or MetaCyc_GH9R_2147_MONOMER or MetaCyc_GH9R_2186_MONOMER or MetaCyc_GH9R_2205_MONOMER or MetaCyc_GH9R_3364_MONOMER or MetaCyc_GH9R_4347_MONOMER or MetaCyc_GH9R_4364_MONOMER or MetaCyc_GH9R_4510_MONOMER.
- H(+) + NADH(2-) + ketone ⇌ a secondary alcohol + NAD(+) in the intracellular. Secondary_alcohol:NAD+ oxidoreductase (EC 1.1.1.1, 1.1.1.-), encoded by MetaCyc_GH9R_13_MONOMER or MetaCyc_GH9R_2147_MONOMER or MetaCyc_GH9R_2186_MONOMER or MetaCyc_GH9R_2205_MONOMER or MetaCyc_GH9R_3364_MONOMER or MetaCyc_GH9R_3690_MONOMER or MetaCyc_GH9R_4347_MONOMER or MetaCyc_GH9R_4364_MONOMER or MetaCyc_GH9R_4510_MONOMER.
- H(+) + NADH(2-) + propanoyl-CoA ⇌ CoA + NAD(+) + propanal in the intracellular. MNXR62675_i (EC 1.2.1.-), encoded by MetaCyc_GH9R_1036_MONOMER.
- phytol + NAD(+) ⇌ phytenal: C20H38O + NADH(2-) + H(+) in the intracellular. RXN66-478, encoded by MetaCyc_GH9R_13_MONOMER or MetaCyc_GH9R_2147_MONOMER or MetaCyc_GH9R_2186_MONOMER or MetaCyc_GH9R_2205_MONOMER or MetaCyc_GH9R_3364_MONOMER or MetaCyc_GH9R_4347_MONOMER or MetaCyc_GH9R_4364_MONOMER or MetaCyc_GH9R_4510_MONOMER.
- H(+) + NADH(2-) + 3-methylbutanal ⇌ isoamylol + NAD(+) in the intracellular. 3-Methylbutanol:NAD(P) oxidoreductase (EC 1.1.1.1, 1.1.1.265), encoded by MetaCyc_GH9R_13_MONOMER or MetaCyc_GH9R_2147_MONOMER or MetaCyc_GH9R_2186_MONOMER or MetaCyc_GH9R_2205_MONOMER or MetaCyc_GH9R_3364_MONOMER or MetaCyc_GH9R_4347_MONOMER or MetaCyc_GH9R_4364_MONOMER or MetaCyc_GH9R_4510_MONOMER.
- H(+) + NADH(2-) + 3-indoleglycolaldehyde ⇌ NAD(+) + indole-3-glycol in the intracellular. MNXR22689_i (EC 1.1.1.1), encoded by MetaCyc_GH9R_13_MONOMER or MetaCyc_GH9R_2147_MONOMER or MetaCyc_GH9R_2186_MONOMER or MetaCyc_GH9R_2205_MONOMER or MetaCyc_GH9R_3364_MONOMER or MetaCyc_GH9R_4347_MONOMER or MetaCyc_GH9R_4364_MONOMER or MetaCyc_GH9R_4510_MONOMER.
- H(+) + NADH(2-) + isobutyraldehyde ⇌ isobutanol + NAD(+) in the intracellular. MNXR22890_i (EC 1.1.1.1), encoded by MetaCyc_GH9R_13_MONOMER or MetaCyc_GH9R_2147_MONOMER or MetaCyc_GH9R_2186_MONOMER or MetaCyc_GH9R_2205_MONOMER or MetaCyc_GH9R_3364_MONOMER or MetaCyc_GH9R_4347_MONOMER or MetaCyc_GH9R_4364_MONOMER or MetaCyc_GH9R_4510_MONOMER.
- H(+) + NADH(2-) + 2-methylbutanal ⇌ 2-methylbutan-1-ol + NAD(+) in the intracellular. MNXR22908_i (EC 1.1.1.1), encoded by MetaCyc_GH9R_13_MONOMER or MetaCyc_GH9R_2147_MONOMER or MetaCyc_GH9R_2186_MONOMER or MetaCyc_GH9R_2205_MONOMER or MetaCyc_GH9R_3364_MONOMER or MetaCyc_GH9R_4347_MONOMER or MetaCyc_GH9R_4364_MONOMER or MetaCyc_GH9R_4510_MONOMER.
- H(+) + NADH(2-) + (5-hydroxyindol-3-yl)acetaldehyde ⇌ NAD(+) + 5-hydroxytryptophol in the intracellular. MNXR21032_i (EC 1.1.1.1), encoded by MetaCyc_GH9R_13_MONOMER or MetaCyc_GH9R_2147_MONOMER or MetaCyc_GH9R_2186_MONOMER or MetaCyc_GH9R_2205_MONOMER or MetaCyc_GH9R_3364_MONOMER or MetaCyc_GH9R_4347_MONOMER or MetaCyc_GH9R_4364_MONOMER or MetaCyc_GH9R_4510_MONOMER.
- H(+) + NADH(2-) + oxalatosuccinate(3-) ⇌ D-threo-isocitrate(3-) + NAD(+) in the intracellular. MNXR5767_i (EC 1.1.1.-, 1.1.1.41), encoded by MetaCyc_GH9R_4024_MONOMER or MetaCyc_GH9R_4499_MONOMER.
- H2O + cis-aconitate(3-) ⇌ D-threo-isocitrate(3-) in the intracellular. MNXR444_i (EC 4.2.1.3), encoded by MetaCyc_GH9R_4539_MONOMER.
- citrate ⇌ D-threo-isocitrate(3-) in the intracellular. RXN-14047, encoded by MetaCyc_GH9R_1946_MONOMER or MetaCyc_GH9R_4539_MONOMER.
- H(+) + oxalatosuccinate(3-) + NADPH ⇌ D-threo-isocitrate(3-) + NADP(+) in the intracellular. MNXR5632_i (EC 1.1.1.-, 1.1.1.42), encoded by MetaCyc_GH9R_4024_MONOMER or MetaCyc_GH9R_4499_MONOMER.
- 2 H(+) + riboflavin + NADPH ⇌ H(+) + reduced riboflavin + NADP(+) in the intracellular. reduced-riboflavin:NADP+ oxidoreductase (EC 1.5.1.30, 1.5.1.41), encoded by MetaCyc_GH9R_720_MONOMER or MetaCyc_GH9R_3458_MONOMER.
- H2O + benzyl acetate + NADP(+) ⇌ H(+) + dioxygen + phenylacetone + NADPH in the intracellular. phenylacetone,NADPH:oxygen oxidoreductase (EC 1.14.13.92), encoded by MetaCyc_GH9R_2519_MONOMER.
- hydrogen peroxide + a 2-oxocarboxylate ⇌ a (2S)-2-hydroxycarboxylate + dioxygen in the intracellular. (S)-2-Hydroxy-acid:oxygen 2-oxidoreductase (EC 1.1.3.15), encoded by MetaCyc_GH9R_3470_MONOMER.
- cholesterol + dioxygen ⇌ hydrogen peroxide + cholest-5-en-3-one in the intracellular. MNXR11020_i (EC 1.1.3.6), encoded by MetaCyc_GH9R_735_MONOMER or MetaCyc_GH9R_4067_MONOMER.
- cholest-4-en-3-one ⇌ cholest-5-en-3-one in the intracellular. MNXR22310_i (EC 5.3.3.1), encoded by MetaCyc_GH9R_735_MONOMER or MetaCyc_GH9R_4067_MONOMER.
- H2O + N5-hydroxy-L-ornithine ⇌ H(+) + L-ornithinium(1+) + dioxygen in the intracellular. MNXR21245_i, encoded by MetaCyc_GH9R_136_MONOMER.
- H2O + 4-hydroxyphenylacetate + NADP(+) ⇌ 4'-hydroxyacetophenone + dioxygen + NADPH in the intracellular. MNXR27544_i (EC 1.14.13.84), encoded by MetaCyc_GH9R_2446_MONOMER.
- 2 Fe(2+) + 2 dioxygen ⇌ 2 Fe(3+) + 2 superoxide in the intracellular. MNXR22215_i, no gene assigned.
- H(+) + Fe(2+) + hydrogen peroxide ⇌ Fe(3+) + H2O + hydroxyl in the intracellular. MNXR62621_i, no gene assigned.
- H(+) + 8-oxo-dGTP ⇌ dGTP(3-) + hydroxyl in the intracellular. MNXR62372_i, no gene assigned.
- H(+) + 8-oxo-GTP ⇌ GTP + hydroxyl in the intracellular. MNXR62371_i, no gene assigned.
- 2 H(+) + 2 superoxide ⇌ hydrogen peroxide + dioxygen in the intracellular. superoxide:superoxide oxidoreductase (EC 1.15.1.1), encoded by MetaCyc_GH9R_63_MONOMER or MetaCyc_GH9R_565_MONOMER.
- 2 H(+) + H2O + adonirubin + an oxidized electron acceptor ⇌ AH2 + dioxygen + 3-hydroxyechinenone in the intracellular. MNXR63475_i (EC 1.14.99.-), no gene assigned.
- AH2 + 3-oxocholest-4,24-dien-26-oyl-CoA ⇌ 3-oxocholest-4-en-26-oyl-CoA + an oxidized electron acceptor in the intracellular. MNXR62671_i (EC 1.3.99.-), no gene assigned.
- 2 H(+) + 3-oxocholest-4-en-26-oate + CoA + ATP ⇌ diphosphate(3-) + AMP + 3-oxocholest-4-en-26-oyl-CoA in the intracellular. MNXR62670_i (EC 6.2.1.3), encoded by MetaCyc_GH9R_110_MONOMER or MetaCyc_GH9R_385_MONOMER or MetaCyc_GH9R_639_MONOMER or MetaCyc_GH9R_786_MONOMER or MetaCyc_GH9R_823_MONOMER or MetaCyc_GH9R_1008_MONOMER or MetaCyc_GH9R_1057_MONOMER or MetaCyc_GH9R_1197_MONOMER or MetaCyc_GH9R_1317_MONOMER or MetaCyc_GH9R_1540_MONOMER or MetaCyc_GH9R_2260_MONOMER or MetaCyc_GH9R_2414_MONOMER or MetaCyc_GH9R_2894_MONOMER or MetaCyc_GH9R_3397_MONOMER or MetaCyc_GH9R_3525_MONOMER or MetaCyc_GH9R_3931_MONOMER or MetaCyc_GH9R_3972_MONOMER or MetaCyc_GH9R_4387_MONOMER or MetaCyc_GH9R_4535_MONOMER.
- 2 H(+) + diphosphate(3-) + AMP + a [tRNAIle2]-2-lysidine34 ⇌ a [tRNAIle2]-cytidine34 + ATP + L-lysinium(1+) in the intracellular. MNXR63196_i (EC 6.3.4.19), encoded by MetaCyc_GH9R_318_MONOMER.
- H2O + ribonucleoside triphosphate ⇌ H(+) + diphosphate(3-) + a nucleoside monophosphate in the intracellular. MNXR36946_i (EC 3.6.1.19), encoded by MetaCyc_GH9R_3213_MONOMER or MetaCyc_GH9R_3513_MONOMER.
- H2O + a nucleoside monophosphate ⇌ ribonucleoside + phosphate in the intracellular. 5'-ribonucleotide phosphohydrolase (EC 3.1.3.31, 3.1.3.5), encoded by MetaCyc_GH9R_180_MONOMER or MetaCyc_GH9R_1265_MONOMER.
- H2O + oligonucleotide ⇌ a nucleoside monophosphate in the intracellular. MNXR61639_i (EC 3.1.13.3), encoded by MetaCyc_GH9R_1056_MONOMER.
- H2O + a dinucleotide (nucleic acid) ⇌ 2 H(+) + 2 a nucleoside monophosphate in the intracellular. MNXR62054_i (EC 3.6.1.9), encoded by MetaCyc_GH9R_1870_MONOMER or MetaCyc_GH9R_2559_MONOMER.
- a tRNA precursor with a 5' extension and a long 3' trailer ⇌ a tRNA precursor with a 5' extension and a short 3' extension + a nucleoside monophosphate in the intracellular. MNXR37998_i (EC 3.1.13.1), encoded by MetaCyc_GH9R_520_MONOMER or MetaCyc_GH9R_1601_MONOMER or MetaCyc_GH9R_4020_MONOMER.
- a polycistronic tRNA precursor ⇌ a tRNA precursor with a 5' extension and a short 3' extension + a polycistronic tRNA precursor in the intracellular. MNXR24313_i (EC 3.1.26.12), encoded by MetaCyc_GH9R_520_MONOMER or MetaCyc_GH9R_1144_MONOMER or MetaCyc_GH9R_1601_MONOMER or MetaCyc_GH9R_4020_MONOMER.
- a tRNA precursor with a 5' extension and a short 3' extension ⇌ a single-stranded RNA + a tRNA precursor with a short 3' extension in the intracellular. MNXR19665_i (EC 3.1.26.5), encoded by MetaCyc_GH9R_520_MONOMER or MetaCyc_GH9R_1601_MONOMER or MetaCyc_GH9R_4020_MONOMER.
- RNase III mRNA processing substrate ⇌ RNase III processing product mRNA + 2 a single-stranded RNA in the intracellular. MNXR19663_i (EC 3.1.26.3), encoded by MetaCyc_GH9R_520_MONOMER or MetaCyc_GH9R_1601_MONOMER or MetaCyc_GH9R_1805_MONOMER or MetaCyc_GH9R_3188_MONOMER or MetaCyc_GH9R_4020_MONOMER.
- RNase E mRNA processing substrate ⇌ RNase E processing product mRNA + a single-stranded RNA in the intracellular. MNXR24321_i (EC 3.1.26.12), encoded by MetaCyc_GH9R_520_MONOMER or MetaCyc_GH9R_1144_MONOMER or MetaCyc_GH9R_1601_MONOMER or MetaCyc_GH9R_4020_MONOMER.
- RNase E degradation substrate mRNA ⇌ a single-stranded RNA in the intracellular. MNXR19661_i (EC 3.1.26.12), encoded by MetaCyc_GH9R_520_MONOMER or MetaCyc_GH9R_1144_MONOMER or MetaCyc_GH9R_1601_MONOMER or MetaCyc_GH9R_4020_MONOMER.
- 5S rRNA + 2 a single-stranded RNA ⇌ 9S rRNA in the intracellular. MNXR24322_i (EC 3.1.26.12), encoded by MetaCyc_GH9R_520_MONOMER or MetaCyc_GH9R_1144_MONOMER or MetaCyc_GH9R_1601_MONOMER or MetaCyc_GH9R_4020_MONOMER.
- a tRNA precursor with a 5' extension ⇌ a single-stranded RNA + an uncharged tRNA in the intracellular. MNXR24308_i (EC 3.1.26.5), encoded by MetaCyc_GH9R_520_MONOMER or MetaCyc_GH9R_1601_MONOMER or MetaCyc_GH9R_4020_MONOMER.
- RNase G degradation substrate mRNA ⇌ 2 a single-stranded RNA in the intracellular. MNXR24323_i (EC 3.1.26.12), encoded by MetaCyc_GH9R_520_MONOMER or MetaCyc_GH9R_1144_MONOMER or MetaCyc_GH9R_1601_MONOMER or MetaCyc_GH9R_4020_MONOMER.
- a tRNA precursor with a short 3' extension ⇌ an uncharged tRNA + a nucleoside monophosphate in the intracellular. MNXR38002_i (EC 3.1.13.5), no gene assigned.
- ribonucleoside diphosphate + an uncharged tRNA ⇌ a tRNA precursor with a short 3' extension + phosphate in the intracellular. MNXR38000_i (EC 2.7.7.56), encoded by MetaCyc_GH9R_3663_MONOMER or MetaCyc_GH9R_4607_MONOMER.
- a nucleoside monophosphate ⇌ RNase II degradation substrate mRNA in the intracellular. MNXR36848_i (EC 3.1.13.1), encoded by MetaCyc_GH9R_520_MONOMER or MetaCyc_GH9R_1601_MONOMER or MetaCyc_GH9R_4020_MONOMER.
- a tRNA precursor with a 5' extension and a short 3' extension ⇌ a tRNA precursor with a 5' extension + a nucleoside monophosphate in the intracellular. MNXR38001_i (EC 3.1.13.5), no gene assigned.
- a tRNA precursor with a 5' extension and a long 3' trailer ⇌ a tRNA precursor with a 5' extension + a nucleoside monophosphate in the intracellular. MNXR37944_i (EC 3.1.13.1), encoded by MetaCyc_GH9R_520_MONOMER.
- ribonucleoside diphosphate + a tRNA precursor with a 5' extension ⇌ a tRNA precursor with a 5' extension and a short 3' extension + phosphate in the intracellular. MNXR37999_i (EC 2.7.7.56), encoded by MetaCyc_GH9R_3663_MONOMER or MetaCyc_GH9R_4607_MONOMER.
- DNA ⇌ a nucleoside monophosphate in the intracellular. MNXR37948_i (EC 3.1.11.-), encoded by MetaCyc_GH9R_2715_MONOMER or MetaCyc_GH9R_3424_MONOMER or MetaCyc_GH9R_4456_MONOMER.
- a polycistronic tRNA precursor ⇌ a polycistronic tRNA precursor + a tRNA precursor with a 5' extension and a long 3' trailer in the intracellular. MNXR24306_i (EC 3.1.26.12), encoded by MetaCyc_GH9R_520_MONOMER or MetaCyc_GH9R_1144_MONOMER or MetaCyc_GH9R_1601_MONOMER or MetaCyc_GH9R_4020_MONOMER.
- H(+) + 2 phosphate ⇌ diphosphate(3-) + H2O in the intracellular. diphosphate phosphohydrolase (EC 3.6.1.1), encoded by MetaCyc_GH9R_315_MONOMER.
- H(+) + ATP + 2,3-dihydroxybenzoate ⇌ diphosphate(3-) + 2,3-dihydroxybenzoyl 5'-adenylate(1-) in the intracellular. ATP:2,3-dihydroxybenzoate adenylyltransferase (EC 2.7.7.58), encoded by MetaCyc_GH9R_138_MONOMER.
- AMP + 2,3-dihydroxybenzoate-VibB ⇌ 2,3-dihydroxybenzoyl 5'-adenylate(1-) + a VibB aryl-carrier protein in the intracellular. MNXR21147_i, no gene assigned.
- 2 H2O + dihydroxyphenyl-5-methyloxazoline-VibF + a VibB aryl-carrier protein ⇌ L-threonine zwitterion + 2,3-dihydroxybenzoate-VibB + a NRPS VibF in the intracellular. MNXR21145_i, no gene assigned.
- bis(3-azaniumylpropyl)azanium + 2,3-dihydroxybenzoate-VibB ⇌ norspermidine-2,3-dihydroxybenzoate + H2O + a VibB aryl-carrier protein in the intracellular. MNXR21146_i, no gene assigned.
- norspermidine-2,3-dihydroxybenzoate + dihydroxyphenyl-5-methyloxazoline-VibF ⇌ dihydroxyphenyl-5-methyloxazoline-norspermidine-2,3-dihydroxybenzoate + a NRPS VibF in the intracellular. MNXR21148_i, no gene assigned.
- vibriobactin + a NRPS VibF ⇌ dihydroxyphenyl-5-methyloxazoline-norspermidine-2,3-dihydroxybenzoate + dihydroxyphenyl-5-methyloxazoline-VibF in the intracellular. MNXR21149_i, no gene assigned.
- 2-Amino-4-hydroxy-6-hydroxymethyl-7,8-dihydropteridine diphosphate + 4-(β-D-ribofuranosyl)aminobenzene-5'-phosphate ⇌ 2 H(+) + diphosphate(3-) + 7,8-H2pterin-6-yl-methyl-4-(β-D-ribofuranosyl)aminobenzene 5'-phosphate in the intracellular. MNXR55232_i, encoded by MetaCyc_GH9R_322_MONOMER or MetaCyc_GH9R_991_MONOMER or MetaCyc_GH9R_3388_MONOMER.
- Dimethylallyl diphosphate + polynucleotide ⇌ diphosphate(3-) + a tRNA containing N6-dimethylallyladenosine in the intracellular. MNXR63935_i (EC 2.5.1.75), encoded by MetaCyc_GH9R_1742_MONOMER.
- H(+) + diphosphate(3-) + GTP ⇌ H(+) + guanosine 3'-diphosphate 5'-triphosphate + H2O in the intracellular. MNXR63945_i (EC 3.1.7.2), encoded by MetaCyc_GH9R_1854_MONOMER.
- H(+) + trans,octacis-decaprenyl phosphate + 5-phosphoribosyl diphosphate ⇌ diphosphate(3-) + trans,octacis-decaprenylphospho-beta-D-ribofuranose 5-phosphate in the intracellular. RXN-11078.c (EC 2.4.2.45), encoded by MetaCyc_GH9R_104_MONOMER.
- trans,octacis-decaprenylphospho-beta-D-ribofuranose + phosphate ⇌ trans,octacis-decaprenylphospho-beta-D-ribofuranose 5-phosphate + H2O in the intracellular. MNXR62287_i, no gene assigned.
- diphosphate(3-) + AMP + hydroxyacyl-CoA ⇌ an in-chain hydroxy fatty acid + CoA + ATP in the intracellular. MNXR49564_i (EC 6.2.1.-), encoded by MetaCyc_GH9R_950_MONOMER.
- diphosphate(3-) + AMP + hydroxyacyl-CoA ⇌ CoA + ATP + omega-hydroxy fatty acid in the intracellular. MNXR49565_i (EC 6.2.1.-), encoded by MetaCyc_GH9R_950_MONOMER.
- acetate + ATP + a [citrate-lyase] (thiol form) ⇌ diphosphate(3-) + AMP + a [citrate-lyase] (acetyl form) in the intracellular. MNXR20224_i (EC 6.2.1.22), no gene assigned.
- S-acetylphosphopantotheine(2-) + a [citrate-lyase] (thiol form) ⇌ D-pantetheine 4'-phosphate + a [citrate-lyase] (acetyl form) in the intracellular. MNXR19391_i (EC 2.3.1.49), no gene assigned.
- 6 H2O + a [citrate-lyase] (acetyl form) ⇌ 6 acetate + a [citrate-lyase] (thiol form) in the intracellular. MNXR20227_i (EC 3.1.2.16), no gene assigned.
- H2O + 1D-myo-inositol 2-acetamido-2-deoxy-alpha-D-glucopyranoside ⇌ acetate + 6-(alpha-D-glucosazaniumyl)-1D-myo-inositol in the intracellular. MNXR64029_i (EC 3.5.1.103), encoded by MetaCyc_GH9R_3407_MONOMER.
- 2 H(+) + acetate + L-selenocysteine zwitterion ⇌ H(+) + O-acetyl-L-serine zwitterion + hydrogen selenide in the intracellular. O3-Acetyl-L-serine acetate-lyase (adding hydrogen sulfide) (EC 2.5.1.47), encoded by MetaCyc_GH9R_378_MONOMER or MetaCyc_GH9R_4204_MONOMER.
- H(+) + NADPH + glutathioselenol(1-) ⇌ NADP(+) + glutathione + hydrogen selenide in the intracellular. MNXR62703_i, no gene assigned.
- glutathione + intracellular S0 ⇌ S-sulfanylglutathionate(1-) in the intracellular. MNXR23095_i, no gene assigned.
- 2 H(+) + 2 S-sulfanylglutathionate(1-) ⇌ bisorganyltrisulfane + hydrogen sulfide in the intracellular. MNXR37333_i, no gene assigned.
- a DsrC protein with an intramolecular disulfide bond + hydrogen sulfide ⇌ [DsrC] persulfide in the intracellular. MNXR37478_i, no gene assigned.
- 3 H2O + [DsrC] persulfide ⇌ HSO(3)(-) + a DsrC protein with an intramolecular disulfide bond in the intracellular. MNXR21811_i (EC 1.8.99.1), encoded by MetaCyc_GH9R_1213_MONOMER or MetaCyc_GH9R_3078_MONOMER.
- a DsrC protein with an intramolecular disulfide bond ⇌ a DsrC sulfur carrier protein in the intracellular. MNXR21792_i, no gene assigned.
- 3 H2O + [DsrC] persulfide ⇌ HSO(3)(-) + a DsrC sulfur carrier protein in the intracellular. MNXR21790_i (EC 1.8.99.1), encoded by MetaCyc_GH9R_1213_MONOMER or MetaCyc_GH9R_3078_MONOMER.
- a DsrEFH complex + [DsrC] persulfide ⇌ [DsrEFH complex] persulfide + a DsrC sulfur carrier protein in the intracellular. MNXR21810_i, no gene assigned.
- a DsrEFH complex + a perthiol ⇌ [DsrEFH complex] persulfide + holo-[acyl-carrier protein] in the intracellular. MNXR37480_i, no gene assigned.
- H(+) + holo-[acyl-carrier protein] + malonyl-CoA ⇌ CoA + a malonyl-[acp] in the intracellular. MNXR62017_i (EC 2.3.1.39), encoded by MetaCyc_GH9R_950_MONOMER or MetaCyc_GH9R_1249_MONOMER or MetaCyc_GH9R_3657_MONOMER.
- a 3-oxo-glutaryl-[acp] methyl ester + CoA + CO(2) ⇌ a malonyl-[acp] + malonyl-CoA methyl ester in the intracellular. MNXR62388_i (EC 2.3.1.180), no gene assigned.
- CO(2) + an acetoacetyl-[acp] + holo-[acyl-carrier protein] ⇌ acetyl-[acyl-carrier protein] + a malonyl-[acp] in the intracellular. MNXR47463_i (EC 2.3.1.41), encoded by MetaCyc_GH9R_950_MONOMER or MetaCyc_GH9R_1247_MONOMER or MetaCyc_GH9R_2937_MONOMER or MetaCyc_GH9R_2940_MONOMER or MetaCyc_GH9R_3657_MONOMER.
- CoA + CO(2) + a 3-oxo-behenoyl-[acp] ⇌ icosanoyl-CoA(4-) + a malonyl-[acp] in the intracellular. MNXR24531_i (EC 2.3.1.41), encoded by MetaCyc_GH9R_1247_MONOMER or MetaCyc_GH9R_2937_MONOMER or MetaCyc_GH9R_2940_MONOMER.
- dodecan-1-ol + icosanoyl-CoA(4-) ⇌ CoA + arachidoyl dodecanoate in the intracellular. MNXR63730_i (EC 2.3.1.75), encoded by MetaCyc_GH9R_2413_MONOMER or MetaCyc_GH9R_2982_MONOMER.
- a cis-Δ3-decenoyl-[acp] + a malonyl-[acp] ⇌ a 3-oxo-cis-Δ5-dodecenoyl-[acp] + CO(2) + holo-[acyl-carrier protein] in the intracellular. MNXR37931_i, encoded by MetaCyc_GH9R_1247_MONOMER or MetaCyc_GH9R_2937_MONOMER or MetaCyc_GH9R_2940_MONOMER.
- CO(2) + a 3-oxo-myristoyl-[acp] + holo-[acyl-carrier protein] ⇌ a dodecanoyl-[acp] + a malonyl-[acp] in the intracellular. MNXR37884_i (EC 2.3.1.41), encoded by MetaCyc_GH9R_950_MONOMER or MetaCyc_GH9R_3657_MONOMER.
- CoA + CO(2) + an acetoacetyl-[acp] ⇌ acetyl-CoA(4-) + a malonyl-[acp] in the intracellular. MNXR19386_i (EC 2.3.1.180), encoded by MetaCyc_GH9R_1247_MONOMER or MetaCyc_GH9R_2937_MONOMER or MetaCyc_GH9R_2940_MONOMER.
- 3 H2O + isobutyryl-CoA + 2 a malonyl-[acp] ⇌ CoA + 4 dioxygen + 8-methylnonenoate + 2 holo-[acyl-carrier protein] in the intracellular. MNXR37831_i, encoded by MetaCyc_GH9R_3657_MONOMER.
- holo-[acyl-carrier protein] + a [glycine-cleavage complex H protein] N6-octanoyl-L-lysine ⇌ an octanoyl-[acp] + glycine cleavage system lipoyl carrier in the intracellular. MNXR62757_i (EC 2.3.1.181), encoded by MetaCyc_GH9R_1285_MONOMER.
- H(+) + NADPH + a trans oct-2-enoyl-[acp] ⇌ NADP(+) + an octanoyl-[acp] in the intracellular. MNXR23869_i (EC 1.3.1.39), no gene assigned.
- H(+) + NADH(2-) + a trans oct-2-enoyl-[acp] ⇌ an octanoyl-[acp] + NAD(+) in the intracellular. MNXR23950_i (EC 1.3.1.9), encoded by MetaCyc_GH9R_1954_MONOMER.
- H(+) + NADH(2-) + an oxidized electron acceptor ⇌ AH2 + NAD(+) in the intracellular. NADH:acceptor oxidoreductase (EC 1.6.99.3, 1.6.99.5), encoded by MetaCyc_GH9R_4466_MONOMER or MetaCyc_GH9R_4467_MONOMER or MetaCyc_GH9R_4468_MONOMER or MetaCyc_GH9R_4470_MONOMER or MetaCyc_GH9R_4471_MONOMER or MetaCyc_GH9R_4472_MONOMER or MetaCyc_GH9R_4475_MONOMER or MetaCyc_GH9R_4476_MONOMER or MetaCyc_GH9R_4478_MONOMER or MetaCyc_GH9R_239_MONOMER or MetaCyc_GH9R_2497_MONOMER or MetaCyc_GH9R_3149_MONOMER or MetaCyc_GH9R_4469_MONOMER or MetaCyc_GH9R_4477_MONOMER.
- H2O + 3-hydroxyechinenone + an oxidized electron acceptor ⇌ AH2 + echinenone + dioxygen in the intracellular. MNXR63474_i (EC 1.14.99.-), no gene assigned.
- 2 H(+) + H2O + astaxanthin + an oxidized electron acceptor ⇌ AH2 + adonixanthin + dioxygen in the intracellular. MNXR63466_i (EC 1.14.99.-), no gene assigned.
- 2 H(+) + H2O + adonixanthin + an oxidized electron acceptor ⇌ AH2 + dioxygen + zeaxanthin in the intracellular. MNXR63465_i (EC 1.14.99.-), no gene assigned.
- H2O + astaxanthin + an oxidized electron acceptor ⇌ AH2 + adonirubin + dioxygen in the intracellular. MNXR63464_i (EC 1.14.99.-), no gene assigned.
- H2O + adonirubin + an oxidized electron acceptor ⇌ AH2 + canthaxanthin + dioxygen in the intracellular. MNXR63463_i (EC 1.14.99.-), no gene assigned.
- 2 H(+) + H2O + canthaxanthin + an oxidized electron acceptor ⇌ AH2 + echinenone + dioxygen in the intracellular. MNXR63462_i (EC 1.14.99.-), no gene assigned.
- 2 H(+) + 2-iminoacetate + 5'-deoxyadenosine + L-methionine zwitterion + 4-methylphenol + an oxidized electron acceptor ⇌ S-adenosyl-L-methionine + AH2 + L-tyrosine zwitterion in the intracellular. MNXR57578_i (EC 4.1.99.19), no gene assigned.
- pyruvate + AH2 ⇌ (S)-lactate + an oxidized electron acceptor in the intracellular. MNXR62000_i, encoded by MetaCyc_GH9R_4368_MONOMER or MetaCyc_GH9R_4561_MONOMER.
- AH2 + (2E)-3-[(3aS,4S,5R,7aS)-5-hydroxy-7a-methyl-1-oxo-octahydro-1H-inden-4-yl]prop-2-enoyl-CoA ⇌ 5-hydroxy-3-[(3aS,4S,5R,7aS)-7a-methyl-1,5-dioxo-octahydro-1H-inden-4-yl]propanoyl-CoA + an oxidized electron acceptor in the intracellular. MNXR62680_i (EC 1.3.99.-), encoded by MetaCyc_GH9R_962_MONOMER.
- H(+) + NADPH + 3-[(3aS,4S,7aS)-7a-methyl-1,5-dioxo-octahydro-1H-inden-4-yl]propanoyl-CoA ⇌ 5-hydroxy-3-[(3aS,4S,5R,7aS)-7a-methyl-1,5-dioxo-octahydro-1H-inden-4-yl]propanoyl-CoA + NADP(+) in the intracellular. MNXR22342_i (EC 1.1.1.145), no gene assigned.